Model Exported from COBRA Toolbox (duartetorreserick/Genome-scale_metabolic_reconstruction): superpathway of pentose and pentitol degradation
Organism: an organism or community that the file does not name
3 reactions and 6 genes.
The model file names no subsystems; reactions are grouped by the subsystem or pathway that their identifiers have in BiGG, VMH, KEGG or MetaCyc, so a group may be only a fragment of its pathway.

reaction | equation | compartment | EC | gene rule | PMID
Glycolate:NAD+ oxidoreductase | NAD+ + glycolate <=> H+ + NADH + glyoxylate | cytosol | 1.1.1.26 | G_PHVUL.005G002200 or G_PHVUL.007G019300 | -
Xylitol:NADP+ oxidoreductase | NADP+ + xylitol <=> H+ + NADPH + D-xylopyranose | cytosol | 1.1.1.21 | G_PHVUL.008G091300 | -
D-xylose:NADP+ 1-oxidoreductase | NADP+ + D-xylopyranose <=> H+ + NADPH + D-xylono-1,5-lactone | cytosol | 1.1.1.179 | G_PHVUL.004G087200 or G_PHVUL.004G134400 or G_PHVUL.004G087400 | -